Fatty acid elongation in Corynebacterium jeikeium
Subsystem of 38289.55 (emmamglass/PATHGENN), a genome-scale metabolic model of Corynebacterium jeikeium. It holds 15 reactions and 10 genes.
The model file names no subsystems; reactions are grouped by the subsystem or pathway that their identifiers have in BiGG, VMH, KEGG or MetaCyc, so a group may be only a fragment of its pathway.
Identifiers like amr:AM1_5232 are KEGG genes, often of other species, which seem to stand in for this genome's matching genes.

1. Palmitoyl-Coa Deacylase (rxn20503_c), EC 3.1.2.2, 3.1.2.22
   Palmitoyl-CoA + H2O => Palmitate + CoA + H+  (cytosol)
   Genes: amr:AM1_5232

2. 3-Hydroxyacyl-Coa Dehydrogenase (C16:0) (rxn34739_c), EC 1.1.1.211, 1.1.1.35
   3-Oxopalmitoyl-CoA + NADH + H+ <=> (S)-3-Hydroxyhexadecanoyl-CoA + NAD  (cytosol)
   Genes: cbw:RR42_s3042 or coa:DR71_927

3. Enoyl-Coa Hydratase (C16:0) (rxn34733_c), EC 4.2.1.17, 4.2.1.74
   (S)-3-Hydroxyhexadecanoyl-CoA <=> H2O + (2E)-Hexadecenoyl-CoA  (cytosol)
   Genes: dex:HWD60_13890 or coa:DR71_927 or coa:DR71_888 or coa:DR71_638 or coa:DR71_550

4. 3-Hydroxyacyl-Coa Dehydrogenase (C8:0) (rxn34735_c), EC 1.1.1.211, 1.1.1.35
   3-Oxooctanoyl-CoA + NADH + H+ <=> (S)-Hydroxyoctanoyl-CoA + NAD  (cytosol)
   Genes: cbw:RR42_s3042 or coa:DR71_927

5. Enoyl-Coa Hydratase (C8:0) (rxn34729_c), EC 4.2.1.17, 4.2.1.74
   (S)-Hydroxyoctanoyl-CoA <=> H2O + (2E)-Octenoyl-CoA  (cytosol)
   Genes: dex:HWD60_13890 or coa:DR71_927 or coa:DR71_888 or coa:DR71_638 or coa:DR71_550

6. 3-Hydroxyacyl-Coa Dehydrogenase (C10:0) (rxn34736_c), EC 1.1.1.211, 1.1.1.35
   3-Oxodecanoyl-CoA + NADH + H+ <=> (S)-Hydroxydecanoyl-CoA + NAD  (cytosol)
   Genes: cbw:RR42_s3042

7. Enoyl-Coa Hydratase (C10:0) (rxn34730_c), EC 4.2.1.17, 4.2.1.74
   (S)-Hydroxydecanoyl-CoA <=> H2O + (2E)-Decenoyl-CoA  (cytosol)
   Genes: dex:HWD60_13890 or coa:DR71_927 or coa:DR71_888 or coa:DR71_638 or coa:DR71_550

8. 3-Hydroxyacyl-Coa Dehydrogenase (C12:0) (rxn34737_c), EC 1.1.1.211, 1.1.1.35
   3-Oxododecanoyl-CoA + NADH + H+ <=> (S)-3-Hydroxydodecanoyl-CoA + NAD  (cytosol)
   Genes: cbw:RR42_s3042 or coa:DR71_927

9. Enoyl-Coa Hydratase (C12:0) (rxn34731_c), EC 4.2.1.17, 4.2.1.74
   (S)-3-Hydroxydodecanoyl-CoA <=> H2O + (2E)-Dodecenoyl-CoA  (cytosol)
   Genes: dex:HWD60_13890 or coa:DR71_927 or coa:DR71_888 or coa:DR71_638 or coa:DR71_550

10. 3-Hydroxyacyl-Coa Dehydrogenase (C14:0) (rxn34738_c), EC 1.1.1.211, 1.1.1.35
   3-Oxotetradecanoyl-CoA + NADH + H+ <=> (S)-3-Hydroxytetradecanoyl-CoA + NAD  (cytosol)
   Genes: cbw:RR42_s3042 or coa:DR71_927

11. Enoyl-Coa Hydratase (C14:0) (rxn34732_c), EC 4.2.1.17, 4.2.1.74
   (S)-3-Hydroxytetradecanoyl-CoA <=> H2O + (2E)-Tetradecenoyl-CoA  (cytosol)
   Genes: dex:HWD60_13890 or coa:DR71_927 or coa:DR71_888 or coa:DR71_638 or coa:DR71_550

12. (3S)-3-Hydroxyacyl-CoA hydro-lyase (rxn06216_c), EC 4.2.1.-, 4.2.1.134, 4.2.1.17
   (S)-3-Hydroxyacyl-CoA <=> trans-2-Enoyl-CoA + H2O  (cytosol)
   Genes: dex:HWD60_13890

13. Acetyl-Coa C-Acyltransferase, Putative / 3-Ketoacyl-Coa Thiolase, Putative (rxn19980_c), EC 2.3.1.16, 2.3.1.9
   Acetyl-CoA + Butyryl-CoA <=> CoA + 3-Oxohexanoyl-CoA  (cytosol)
   Genes: coa:DR71_926 or coa:DR71_714 or coa:DR71_1569

14. 3-Hydroxyacyl-Coa Dehydrogenase (C6:0) (rxn34734_c), EC 1.1.1.211, 1.1.1.35
   3-Oxohexanoyl-CoA + NADH + H+ <=> (S)-Hydroxyhexanoyl-CoA + NAD  (cytosol)
   Genes: cbw:RR42_s3042 or coa:DR71_927

15. Enoyl-Coa Hydratase (C6:0) (rxn34728_c), EC 4.2.1.-, 4.2.1.17, 4.2.1.74
   (S)-Hydroxyhexanoyl-CoA <=> H2O + (2E)-Hexenoyl-CoA  (cytosol)
   Genes: dex:HWD60_13890 or coa:DR71_927 or coa:DR71_888 or coa:DR71_638 or coa:DR71_550

Genes: amr:AM1_5232, cbw:RR42_s3042, coa:DR71_927, dex:HWD60_13890, coa:DR71_888, coa:DR71_638, coa:DR71_550, coa:DR71_926, coa:DR71_714, coa:DR71_1569